Genome-scale model of Yarrowia lipolytica W29 (yhong075-sketch/iyali26_gem): Steroid biosynthesis
Organism: Yarrowia lipolytica
41 reactions and 21 genes.

- oleoyl-CoA + episterol ⇌ coenzyme A + episteryl oleate in the endosomal membrane. acyl-CoA:sterol acyltransferase (oleoyl-CoA:episterol), ER membrane (EC 2.3.1.26), encoded by YALI1_F09747g [YALI1F09747g]. Rhea 41480, 41481; MetaNetX MNXR168010.
- oleoyl-CoA + ergosterol ⇌ coenzyme A + ergosteryl oleate in the endosomal membrane. acyl-CoA:sterol acyltransferase (oleoyl-CoA:ergosterol), ER membrane (EC 2.3.1.26), encoded by YALI1_F09747g [YALI1F09747g].
- oleoyl-CoA + fecosterol ⇌ coenzyme A + fecosteryl oleate in the endosomal membrane. acyl-CoA:sterol acyltransferase (oleoyl-CoA:fecosterol), ER membrane (EC 2.3.1.26), encoded by YALI1_F09747g [YALI1F09747g].
- oleoyl-CoA + lanosterol ⇌ coenzyme A + lanosteryl oleate in the endosomal membrane. acyl-CoA:sterol acyltransferase (oleoyl-CoA:lanosterol), ER membrane (EC 2.3.1.26), encoded by YALI1_F09747g [YALI1F09747g]. MetaNetX MNXR119159.
- oleoyl-CoA + zymosterol ⇌ coenzyme A + zymosteryl oleate in the endosomal membrane. acyl-CoA:sterol acyltransferase (oleoyl-CoA:zymosterol), ER membrane (EC 2.3.1.26), encoded by YALI1_F09747g [YALI1F09747g]. Rhea 41476, 41477; MetaNetX MNXR168009.
- episterol + palmitoleoyl-CoA ⇌ coenzyme A + episteryl palmitoleate in the endosomal membrane. acyl-CoA:sterol acyltransferase (palmitoleoyl-CoA:episterol), ER membrane (EC 2.3.1.26), encoded by YALI1_F09747g [YALI1F09747g]. Rhea 41480, 41481; MetaNetX MNXR168010.
- ergosterol + palmitoleoyl-CoA ⇌ coenzyme A + ergosteryl palmitoleate in the endosomal membrane. acyl-CoA:sterol acyltransferase (palmitoleoyl-CoA:ergosterol), ER membrane (EC 2.3.1.26), encoded by YALI1_F09747g [YALI1F09747g].
- fecosterol + palmitoleoyl-CoA ⇌ coenzyme A + fecosteryl palmitoleate in the endosomal membrane. acyl-CoA:sterol acyltransferase (palmitoleoyl-CoA:fecosterol), ER membrane (EC 2.3.1.26), encoded by YALI1_F09747g [YALI1F09747g].
- lanosterol + palmitoleoyl-CoA ⇌ coenzyme A + lanosteryl palmitoleate in the endosomal membrane. acyl-CoA:sterol acyltransferase (palmitoleoyl-CoA:lanosterol), ER membrane (EC 2.3.1.26), encoded by YALI1_F09747g [YALI1F09747g]. MetaNetX MNXR119159.
- zymosterol + palmitoleoyl-CoA ⇌ coenzyme A + zymosteryl palmitoleate in the endosomal membrane. acyl-CoA:sterol acyltransferase (palmitoleoyl-CoA:zymosterol), ER membrane (EC 2.3.1.26), encoded by YALI1_F09747g [YALI1F09747g]. Rhea 41476, 41477; MetaNetX MNXR168009.
- H+_p+1 + NADPH + ergosta-5,7,22,24(28)-tetraen-3beta-ol → NADP(+)_C21H28N7O17P3 + ergosterol in the endoplasmic reticulum. C-s24 sterol reductase (EC 1.3.1.71), encoded by YALI1_D24361g [YALI1D24361g]. Rhea 18501, 18502; KEGG R05641; MetaNetX MNXR96407.
- (S)-2,3-epoxysqualene → lanosterol in the cytoplasm. lanosterol synthase (EC 5.4.99.7, 5.4.99.-), encoded by YALI1_F06787g [YALI1F06787g]. Rhea 14621, 14622; KEGG R03199; MetaNetX MNXR145451.
- 3 H+_p+1 + 3 NADPH + 3 oxygen + lanosterol → 4 H2O + formate + 3 NADP(+)_C21H28N7O17P3 + 4,4-dimethyl-5alpha-cholesta-8,14,24-trien-3beta-ol in the cytoplasm. cytochrome P450 lanosterol 14-alpha-demethylase (NADP) (EC 1.14.13.70, 1.14.14.154, 1.6.2.2, 1.6.2.4), encoded by YALI1_D05474g [YALI1D05474g] and YALI1_B07094g [YALI1B07094g] and (COBRAProtein214 [YALI1D14199g] or COBRAProtein213 [YALI1D06380g]) and YALI1_D15063g [YALI1D15063g]. MetaNetX MNXR145450.
- H+_p+1 + NADPH + 4,4-dimethyl-5alpha-cholesta-8,14,24-trien-3beta-ol → NADP(+)_C21H28N7O17P3 + 14-demethyllanosterol in the cytoplasm. C-14 sterol reductase (EC 1.3.1.70), encoded by COBRAProtein211 [YALI1B30181g]. Rhea 18561, 18562; KEGG R05639; MetaNetX MNXR149263.
- 3 H+_p+1 + 3 NADPH + 3 oxygen + 14-demethyllanosterol → 4 H2O + 3 NADP(+)_C21H28N7O17P3 + 4beta-methylzymosterol-4alpha-carboxylic acid in the cytoplasm. C-4 sterol methyl oxidase (4,4-dimethylzymosterol) (EC 1.14.13.72), encoded by YALI1_F14958g [YALI1F14958g]. MetaNetX MNXR136109.
- NADP(+)_C21H28N7O17P3 + 4beta-methylzymosterol-4alpha-carboxylic acid → H+_p+1 + NADPH + carbon dioxide + 3-dehydro-4-methylzymosterol in the cytoplasm. C-3 sterol dehydrogenase (4-methylzymosterol) (EC 1.1.1.170), encoded by YALI1_C30514g [YALI1C30514g]. Rhea 47160, 47161; MetaNetX MNXR153123.
- H+_p+1 + NADPH + oxygen + ergosta-5,7,24(28)-trien-3beta-ol → 2 H2O + NADP(+)_C21H28N7O17P3 + ergosta-5,7,22,24(28)-tetraen-3beta-ol in the cytoplasm. C-22 sterol desaturase (NADP) (EC 1.14.19.41, 1.6.2.2), encoded by (COBRAProtein214 [YALI1D14199g] or COBRAProtein213 [YALI1D06380g]) and YALI1_A18344g [YALI1A18344g] and YALI1_D15063g [YALI1D15063g]. Rhea 33467, 33468; KEGG R07506; MetaNetX MNXR149950.
- NADP(+)_C21H28N7O17P3 + zymosterol intermediate 1c → H+_p+1 + NADPH + carbon dioxide + zymosterol intermediate 2 in the cytoplasm. C-3 sterol dehydrogenase (EC 1.1.1.170), encoded by YALI1_C30514g [YALI1C30514g]. Rhea 47160, 47161; MetaNetX MNXR153123.
- H+_p+1 + NADPH + 3-dehydro-4-methylzymosterol → NADP(+)_C21H28N7O17P3 + 4alpha-methylzymosterol in the cytoplasm. C-3 sterol keto reductase (4-methylzymosterol) (EC 1.1.1.270), encoded by COBRAProtein217 [YALI1B22820g]. MetaNetX MNXR117207.
- H+_p+1 + NADPH + oxygen + 4alpha-methylzymosterol → H2O + NADP(+)_C21H28N7O17P3 + zymosterol intermediate 1a in the cytoplasm. C-4 methyl sterol oxidase (EC 1.14.13.72), encoded by YALI1_F14958g [YALI1F14958g]. MetaNetX MNXR96419.
- H+_p+1 + NADPH + oxygen + zymosterol intermediate 1a → 2 H2O + NADP(+)_C21H28N7O17P3 + zymosterol intermediate 1b in the cytoplasm. C-4 methyl sterol oxidase (EC 1.14.13.72), encoded by YALI1_F14958g [YALI1F14958g]. MetaNetX MNXR96419.
- H+_p+1 + NADPH + oxygen + zymosterol intermediate 1b → H2O + NADP(+)_C21H28N7O17P3 + zymosterol intermediate 1c in the cytoplasm. C-4 methyl sterol oxidase (EC 1.14.13.72), encoded by YALI1_F14958g [YALI1F14958g]. MetaNetX MNXR96419.
- H+_p+1 + NADPH + zymosterol intermediate 2 → NADP(+)_C21H28N7O17P3 + zymosterol in the cytoplasm. C-3 sterol keto reductase (zymosterol) (EC 1.1.1.270), encoded by COBRAProtein217 [YALI1B22820g]. Rhea 33459, 33460; KEGG R12405; MetaNetX MNXR151379.
- S-adenosyl-L-methionine + zymosterol → S-adenosyl-L-homocysteine + fecosterol + H+_p+1 in the cytoplasm. S-adenosyl-methionine delta-24-sterol-c-methyltransferase (EC 2.1.1.41), encoded by COBRAProtein613 [YALI1F12138g]. Rhea 21128, 21129; KEGG R04427; MetaNetX MNXR197765.
- H+_p+1 + NADPH + oxygen + episterol → 2 H2O + NADP(+)_C21H28N7O17P3 + ergosta-5,7,24(28)-trien-3beta-ol in the cytoplasm. C-5 sterol desaturase (EC 1.14.21.6), encoded by YALI1_D26496g [YALI1D26496g]. MetaNetX MNXR96423.
- 7 H+_p+1 + NADPH + 2 farnesyl diphosphate → NADP(+)_C21H28N7O17P3 + 2 diphosphate + squalene in the cytoplasm. squalene synthase (EC 2.5.1.21), encoded by COBRAProtein627 [YALI1A09939g]. MetaNetX MNXR197772.
- fecosterol → episterol in the cytoplasm. C-8 sterol isomerase (EC 5.-.-.-), encoded by YALI1_B22375g [YALI1B22375g] or YALI1_E38034g [YALI1E38034g]. Rhea 33435, 33436; KEGG R07497; MetaNetX MNXR96432.
- oxygen + NADH + squalene → H2O + (S)-2,3-epoxysqualene + NAD in the endoplasmic reticulum. squalene epoxidase (NAD) (EC 1.14.13.132, 1.14.14.17, 1.6.2.2), encoded by YALI1_E18961g [YALI1E18961g] and (COBRAProtein214 [YALI1D14199g] or COBRAProtein213 [YALI1D06380g]) and YALI1_D15063g [YALI1D15063g]. MetaNetX MNXR104528.
- H+_p+1 + NADPH + oxygen + squalene → NADP(+)_C21H28N7O17P3 + H2O + (S)-2,3-epoxysqualene in the endoplasmic reticulum. squalene epoxidase (NADP) (EC 1.14.13.132, 1.14.14.17), encoded by YALI1_E18961g [YALI1E18961g]. MetaNetX MNXR146441.
- ergosteryl palmitoleate + H2O → ergosterol + palmitoleate in the lipid particle. ergosteryl ester hydrolase (16:1), lipid particle, encoded by YALI1_E37982g [YALI1E37982g] or COBRAProtein895 [YALI1E00907g].
- H2O + ergosteryl oleate → ergosterol + oleate in the lipid particle. ergosteryl ester hydrolase (18:1), lipid particle, encoded by YALI1_E37982g [YALI1E37982g] or COBRAProtein895 [YALI1E00907g].
- H2O + episteryl palmitoleate → palmitoleate + episterol in the lipid particle. episteryl ester hydrolase (16:1), lipid particle, encoded by COBRAProtein895 [YALI1E00907g].
- H2O + episteryl oleate → oleate + episterol in the lipid particle. episteryl ester hydrolase (18:1), lipid particle, encoded by COBRAProtein895 [YALI1E00907g].
- H2O + fecosteryl palmitoleate → palmitoleate + fecosterol in the lipid particle. fecosteryl ester hydrolase (16:1), lipid particle, encoded by COBRAProtein895 [YALI1E00907g].
- H2O + fecosteryl oleate → oleate + fecosterol in the lipid particle. fecosteryl ester hydrolase (18:1), lipid particle, encoded by COBRAProtein895 [YALI1E00907g].
- H2O + lanosteryl palmitoleate → palmitoleate + lanosterol in the lipid particle. lanosteryl ester hydrolase (16:1), lipid particle, encoded by COBRAProtein895 [YALI1E00907g].
- H2O + lanosteryl oleate → oleate + lanosterol in the lipid particle. lanosteryl ester hydrolase (18:1), lipid particle, encoded by COBRAProtein895 [YALI1E00907g].
- H2O + zymosteryl palmitoleate → palmitoleate + zymosterol in the lipid particle. zymosteryl ester hydrolase (16:1), lipid particle, encoded by COBRAProtein895 [YALI1E00907g].
- H2O + zymosteryl oleate → oleate + zymosterol in the lipid particle. zymosteryl ester hydrolase (18:1), lipid particle, encoded by COBRAProtein895 [YALI1E00907g].
- H2O + zymosteryl palmitoleate → zymosterol + palmitoleate in the endosome. zymosteryl ester hydrolase (16:1), cell envelope, encoded by COBRAProtein895 [YALI1E00907g].
- H2O + zymosteryl oleate → zymosterol + oleate in the endosome. zymosteryl ester hydrolase (18:1), cell envelope, encoded by COBRAProtein895 [YALI1E00907g].

Genes: YALI1_F09747g, COBRAProtein211, COBRAProtein214, COBRAProtein213, YALI1_A18344g, YALI1_D15063g, YALI1_C30514g, COBRAProtein217, YALI1_F14958g, YALI1_D26496g, YALI1_B22375g, YALI1_E38034g, YALI1_D24361g, YALI1_D05474g, YALI1_B07094g, YALI1_F06787g, COBRAProtein613, YALI1_E18961g, COBRAProtein627, YALI1_E37982g, COBRAProtein895